One subsystem of AGORA2 Rothia mucilaginosa DY 18, a genome-scale metabolic model of Rothia mucilaginosa DY 18, version 2.01: 4 reactions and 3 genes.

- Ferricytochrome c + H2O + Nitric oxide <-> Ferrocytochrome C + 2 H+ + Nitrite in the cytosol. Cytochrome cd1 nitrite reductase (EC:1.7.2.1), encoded by 680646.3.1633_43.peg. MetaNetX MNXR71323.
- NADH + 2 Nitric oxide + 2 O2 -> H+ + NAD+ + 2 Nitrate in the cytosol. nitric oxide dioxygenase (EC 1.14.12.17), encoded by 680646.3.1507_87.peg. MetaNetX MNXR3849.
- NADPH + 2 Nitric oxide + 2 O2 -> H+ + NADP+ + 2 Nitrate in the cytosol. nitric oxide dioxygenase (EC 1.14.12.17), encoded by 680646.3.1507_87.peg. MetaNetX MNXR3850.
- Menaquinol 8 [cytosol] + 2 Nitric oxide [extracellular space] -> H2O [extracellular space] + Menaquinone 8 [cytosol] + Nitrous oxide [extracellular space]. Nitric oxide reductase (Menaquinol), encoded by 680646.3.983.peg.

Genes: 680646.3.1633_43.peg, 680646.3.1507_87.peg, 680646.3.983.peg

Subsystem: Nitrogen metabolism